One subsystem of 1206734.4 (emmamglass/ProbioticsAndWomensHealth), a genome-scale metabolic model of Nocardia paucivorans NBRC 100373: 7 reactions and 5 genes.
The model file names no subsystems; reactions are grouped by the subsystem or pathway that their identifiers have in BiGG, VMH, KEGG or MetaCyc, so a group may be only a fragment of its pathway.
Gene identifiers with a prefix, such as fre:Franean1_4489, appear to be sequence matches in KEGG and can belong to other species.

- NADPH + O2 + H+ + Limonene -> (-)-trans-Carveol + H2O + NADP in the cytosol. (-)-Limonene,NADPH:oxygen oxidoreductase (6-hydroxylating) (EC 1.14.13.48), encoded by ag:AAC25032.
- NADP + (-)-trans-Carveol <-> Carvol + NADPH + H+ in the cytosol. Carveol Dehydrogenase (EC 1.1.1.243), encoded by ag:AAC25032.
- (+)-trans-Carveol + NAD <-> NADH + H+ + Carvol in the cytosol. (+)-trans-carveol: NAD+ oxidoreductase (EC 1.1.1.275), encoded by fre:Franean1_4489 or mfj:MFLOJ_57020.
- NADPH + O2 + H+ + Limonene -> Perillyl alcohol + H2O + NADP in the cytosol. (-)-Limonene,NADPH:oxygen oxidoreductase (7-hydroxylating) (EC 1.14.13.49), encoded by ag:AAC25032.
- (+)-Linalool + NADH + O2 + H+ -> (E)-3,7-Dimethylocta-1,6-diene-3,8-diol + H2O + NAD in the cytosol. (+)-linalool,NADH:oxygen oxidoreductase (8-hydroxylating) (EC 1.14.13.151), encoded by pla:Plav_0029 or sur:STAUR_6105.
- NADH + O2 + H+ + (E)-3,7-Dimethylocta-1,6-diene-3,8-diol -> (2E)-6-hydroxy-2,6-dimethylocta-2,7-dienal + 2 H2O + NAD in the cytosol. 8-hydroxylinalool,NADH:oxygen 8-oxidoreductase (EC 1.14.13.-, 1.14.13.151), encoded by pla:Plav_0029 or sur:STAUR_6105.
- (-)-3,7-dimethyl-1,6-octadien-3-ol + NADH + O2 + H+ -> H2O + NAD + (E)-3,7-Dimethylocta-1,6-diene-3,8-diol in the cytosol. (-)-linalool,NADH:oxygen oxidoreductase (8-hydroxylating) (EC 1.14.13.151), encoded by pla:Plav_0029 or sur:STAUR_6105.

Subsystem: Monoterpenoid biosynthesis